A test model (korem-lab/pymgpipe): Reactions with no subsystem
Organism: Escherichia coli str. K-12 substr. MG1655
4 reactions.

- 1.496 3-Phospho-D-glycerate + 0.361 D-Erythrose 4-phosphate + 0.0709 D-Fructose 6-phosphate + 0.129 Glyceraldehyde 3-phosphate + 0.205 D-Glucose 6-phosphate + 0.2557 L-Glutamine + 4.9414 L-Glutamate + 13.0279 NADPH + 1.7867 Oxaloacetate + 0.5191 Phosphoenolpyruvate + 2.8328 Pyruvate + 0.8977 alpha-D-Ribose 5-phosphate + 3.7478 Acetyl-CoA + 59.81 ATP + 59.81 H2O + 3.547 NAD+ => 13.0279 NADP+ + biomass[c]__TaxaA + 59.81 ADP + 4.1182 2-Oxoglutarate + 3.7478 CoA + 59.81 H+ + 3.547 NADH + 59.81 Phosphate in the c__TaxaA. Produced biomass, no gene assigned.
- 1.496 3-Phospho-D-glycerate + 0.361 D-Erythrose 4-phosphate + 0.0709 D-Fructose 6-phosphate + 0.129 Glyceraldehyde 3-phosphate + 0.205 D-Glucose 6-phosphate + 0.2557 L-Glutamine + 4.9414 L-Glutamate + 13.0279 NADPH + 1.7867 Oxaloacetate + 0.5191 Phosphoenolpyruvate + 2.8328 Pyruvate + 0.8977 alpha-D-Ribose 5-phosphate + 3.7478 Acetyl-CoA + 59.81 ATP + 59.81 H2O + 3.547 NAD+ => 13.0279 NADP+ + biomass[c]__TaxaB + 59.81 ADP + 4.1182 2-Oxoglutarate + 3.7478 CoA + 59.81 H+ + 3.547 NADH + 59.81 Phosphate in the c__TaxaB. Produced biomass, no gene assigned.
- 1.496 3-Phospho-D-glycerate + 0.361 D-Erythrose 4-phosphate + 0.0709 D-Fructose 6-phosphate + 0.129 Glyceraldehyde 3-phosphate + 0.205 D-Glucose 6-phosphate + 0.2557 L-Glutamine + 4.9414 L-Glutamate + 13.0279 NADPH + 1.7867 Oxaloacetate + 0.5191 Phosphoenolpyruvate + 2.8328 Pyruvate + 0.8977 alpha-D-Ribose 5-phosphate + 3.7478 Acetyl-CoA + 59.81 ATP + 59.81 H2O + 3.547 NAD+ => 13.0279 NADP+ + biomass[c]__TaxaC + 59.81 ADP + 4.1182 2-Oxoglutarate + 3.7478 CoA + 59.81 H+ + 3.547 NADH + 59.81 Phosphate in the c__TaxaC. Produced biomass, no gene assigned.
- 1.496 3-Phospho-D-glycerate + 0.361 D-Erythrose 4-phosphate + 0.0709 D-Fructose 6-phosphate + 0.129 Glyceraldehyde 3-phosphate + 0.205 D-Glucose 6-phosphate + 0.2557 L-Glutamine + 4.9414 L-Glutamate + 13.0279 NADPH + 1.7867 Oxaloacetate + 0.5191 Phosphoenolpyruvate + 2.8328 Pyruvate + 0.8977 alpha-D-Ribose 5-phosphate + 3.7478 Acetyl-CoA + 59.81 ATP + 59.81 H2O + 3.547 NAD+ => 13.0279 NADP+ + biomass[c]__TaxaD + 59.81 ADP + 4.1182 2-Oxoglutarate + 3.7478 CoA + 59.81 H+ + 3.547 NADH + 59.81 Phosphate in the c__TaxaD. Produced biomass, no gene assigned.